D-Glutamine and D-glutamate metabolism in Methylomonas koyamae
Subsystem of mko_drift_model_from_modelseed (xinlia/BuildGEM), a genome-scale metabolic model of Methylomonas koyamae. It holds 3 reactions and 3 genes.
The model file names no subsystems; reactions are grouped by the subsystem or pathway that their identifiers have in BiGG, VMH, KEGG or MetaCyc, so a group may be only a fragment of its pathway.

1. UDP-N-acetylmuramate:L-alanine ligase (ADP-forming) (rxn02286_c0), EC 6.3.2.8
   ATP + L-Alanine + UDP-MurNAc -> ADP + Phosphate + H+ + UDP-N-acetylmuramoyl-L-alanine  (cytosol)
   Genes: WP_221053661.1

2. UDP-N-acetylmuramoyl-L-alanine:D-glutamate ligase(ADP-forming) (rxn02008_c0), EC 6.3.2.9
   ATP + D-Glutamate + UDP-N-acetylmuramoyl-L-alanine -> ADP + Phosphate + H+ + UDP-N-acetylmuramoyl-L-alanyl-D-glutamate  (cytosol)
   Genes: WP_221053658.1

3. glutamate racemase (rxn00193_c0), EC 5.1.1.3
   L-Glutamate <-> D-Glutamate  (cytosol)
   Genes: WP_245006401.1